Transport in Metamycoplasma hominis
Subsystem of 2098.79 (emmamglass/Bacterial_Pathogens_GENRE_Database), a genome-scale metabolic model of Metamycoplasma hominis. It holds 43 reactions.
The model file names no subsystems; reactions are grouped by the subsystem or pathway that their identifiers have in BiGG, VMH, KEGG or MetaCyc, so a group may be only a fragment of its pathway.

- H+ [extracellular] <-> NADH [cytosol] + H+ [cytosol]. Nadh Transport, Glyoxysome, no gene assigned.
- K+ [extracellular] + 2 H+ [extracellular] <-> K+ [cytosol] + 2 H+ [cytosol]. electrogenic potassium:proton antiport, no gene assigned.
- Ca2+ [extracellular] + H+ [extracellular] <-> Ca2+ [cytosol] + H+ [cytosol]. calcium transport in/out via proton antiporter (EC 2.A.19.-.-), no gene assigned.
- Mg [extracellular] + 2 H+ [extracellular] <-> Mg [cytosol] + 2 H+ [cytosol]. magnesium (Mg+2) transport in/out via proton antiport (periplasm), no gene assigned.
- FADH2 [extracellular] <-> FADH2 [cytosol]. Intracellular_FADH2_transport, no gene assigned.
- Glycerophosphoglycerol [extracellular] <-> Glycerophosphoglycerol [cytosol]. glycerophoglycerol transport via diffusion (extracellular to periplasm), no gene assigned.
- Sulfite [extracellular] + H+ [extracellular] <-> Sulfite [cytosol] + H+ [cytosol]. sulfate transport exchange via proton symport, no gene assigned.
- hexacosanoate [extracellular] <-> hexacosanoate [cytosol]. fatty acid peroxisomal transport, no gene assigned.
- 3 methymenaquinol 7 [extracellular] + Sulfite [extracellular] <-> H2S [cytosol] + 3 methylmenaquinone 7 [cytosol] + 3 H2O [cytosol]. Sulfite Reductase (methylmenaquinone), no gene assigned.
- 2 Co3+ [extracellular] + methymenaquinol 7 [extracellular] <-> 2 H+ [cytosol] + 2 Co2+ [cytosol] + methylmenaquinone 7 [cytosol]. Co(III) Reductase: S. oneidensis, no gene assigned.
- Co2+ [extracellular] <-> Co2+ [cytosol]. cobalt (Co+2) transport via diffusion (extracellular to periplasm), no gene assigned.
- 2 Na+ [extracellular] + 3 H+ [extracellular] <-> 2 Na+ [cytosol] + 3 H+ [cytosol]. sodium proton antiporter (H:NA is 1.5) (periplasm), no gene assigned.
- TPP [extracellular] <-> TPP [cytosol]. Mitochondrial thiamine pyrophosphate carrier 1, no gene assigned.
- 3 Phosphate [extracellular] + 3 ADP [cytosol] + 14 H+ [extracellular] <-> 3 H2O [cytosol] + 3 ATP [cytosol] + 11 H+ [cytosol]. Light_rxn_2, no gene assigned.
- H+ [extracellular] + 5-10-Methylenetetrahydrofolate [extracellular] <-> H+ [cytosol] + 5-10-Methylenetetrahydrofolate [cytosol]. 5,10-Methylenetetrahydrofolate uptake carrier, no gene assigned.
- Phosphate [extracellular] <-> Phosphoenolpyruvate [cytosol] + Phosphate [cytosol]. Phosphoenolpyruvate Transport Via Phosphate Antiport, no gene assigned.
- D-Glucose [extracellular] + Phosphoenolpyruvate [cytosol] -> Pyruvate [cytosol] + D-glucose-6-phosphate [cytosol]. D-glucose transport via PEP:Pyr PTS (periplasm), no gene assigned.
- 2 Cl- [extracellular] + H+ [extracellular] <-> 2 Cl- [cytosol] + H+ [cytosol]. Chloride/Proton Antiport, no gene assigned.
- Episterol [extracellular] <-> Episterol [cytosol]. ATP-dependent permease AUS1, no gene assigned.
- 2 L-Histidine [extracellular] + 2 H+ [extracellular] <-> 2 H+ [cytosol] + 2 L-Histidine [cytosol]. Cotransport of L-histidine and H+, no gene assigned.
- 3MOP [extracellular] <-> 3MOP [cytosol]. 3Mop Reversible Trasport, no gene assigned.
- Mn2+ [extracellular] + H+ [extracellular] <-> Mn2+ [cytosol] + H+ [cytosol]. manganese transport in via proton symport (EC 2.A.55.-.-), no gene assigned.
- Dethiobiotin [extracellular] <-> Dethiobiotin [cytosol]. Transport of dethiobiotin, mitochondrial, no gene assigned.
- L-met-L-ala [extracellular] <-> L-met-L-ala [cytosol]. Dipeptide transport (met-ala), no gene assigned.
- 2 H+ [extracellular] + 2 L-Cysteine [extracellular] <-> 2 H+ [cytosol] + 2 L-Cysteine [cytosol]. Cotransport of L-cysteine and H+, no gene assigned.
- 2 L-Alanine [extracellular] + 2 H+ [extracellular] <-> 2 L-Alanine [cytosol] + 2 H+ [cytosol]. Cotransport of L-alanine and H+, no gene assigned.
- L-Aspartate [extracellular] + 3 H+ [extracellular] <-> L-Aspartate [cytosol] + 3 H+ [cytosol]. L-asparate transport via proton symport (3 H), no gene assigned.
- L-Arginine [extracellular] + L-Glutamine [extracellular] <-> L-Arginine [cytosol] + L-Glutamine [cytosol]. sodium independent glutamine/arginine exchange, no gene assigned.
- 2 L-Methionine [extracellular] + 2 H+ [extracellular] <-> 2 L-Methionine [cytosol] + 2 H+ [cytosol]. Cotransport of L-methionine and H+, no gene assigned.
- 2 L-Phenylalanine [extracellular] + 2 H+ [extracellular] <-> 2 L-Phenylalanine [cytosol] + 2 H+ [cytosol]. Cotransport of L-phenylalanine and H+, no gene assigned.
- 2 Glycine [extracellular] + 2 H+ [extracellular] <-> 2 Glycine [cytosol] + 2 H+ [cytosol]. Cotransport of L-glycine and H+, no gene assigned.
- L-Glutamate [extracellular] + L-Proline [extracellular] <-> L-Glutamate [cytosol] + L-Proline [cytosol]. -, no gene assigned.
- H+ [extracellular] + L-Valine [extracellular] <-> H+ [cytosol] + L-Valine [cytosol]. Trans-Rxnbwi-115637.Ce.Maizeexp.Val_Val, no gene assigned.
- 2 H+ [extracellular] + 2 L-Leucine [extracellular] <-> 2 H+ [cytosol] + 2 L-Leucine [cytosol]. Cotransport of L-leucine and H+, no gene assigned.
- Phosphate [extracellular] <-> ATP [cytosol] + ADP [cytosol] + Phosphate [cytosol]. ADP:ATP exchange, no gene assigned.
- L-Tyrosine [extracellular] + H+ [extracellular] <-> H+ [cytosol] + L-Tyrosine [cytosol]. Trans-Rxnbwi-115637.Ce.Maizeexp.Tyr_Tyr (EC 2.A.3.1.-), no gene assigned.
- L-Asparagine [extracellular] <-> L-Asparagine [cytosol]. Trans-Rxnbwi-115362.Ce.Maizeexp.Asn_Asn, no gene assigned.
- 2 L-Serine [extracellular] + 2 H+ [extracellular] <-> 2 L-Serine [cytosol] + 2 H+ [cytosol]. Cotransport of L-serine and H+, no gene assigned.
- Squalene 2,3-oxide [extracellular] <-> Squalene 2,3-oxide [cytosol]. Squalene-2,3-epoxide endoplamic reticular transport, no gene assigned.
- L-Tryptophan [extracellular] + H+ [extracellular] <-> L-Tryptophan [cytosol] + H+ [cytosol]. Trans-Rxnbwi-115637.Ce.Maizeexp.Trp_Trp (EC 2.A.3.1.-), no gene assigned.
- L-Lysine [extracellular] <-> L-Lysine [cytosol]. L-lysine transport via diffusion (extracellular to periplasm), no gene assigned.
- H+ [extracellular] + L-Isoleucine [extracellular] <-> H+ [cytosol] + L-Isoleucine [cytosol]. Trans-Rxnbwi-115637.Ce.Maizeexp.Ile_Ile, no gene assigned.
- H+ [extracellular] + L-Threonine [extracellular] <-> H+ [cytosol] + L-Threonine [cytosol]. Trans-Rxnbwi-115637.Ce.Maizeexp.Thr_Thr, no gene assigned.